Microbacterium_sp__Leaf320_SEED_model (roschlec/phdproject): Vitamin B6 metabolism
Organism: Microbacterium sp. Leaf320
9 reactions and 8 genes.
The model file names no subsystems; reactions are grouped by the subsystem or pathway that their identifiers have in BiGG, VMH, KEGG or MetaCyc, so a group may be only a fragment of its pathway.

1. D-erythrose 4-phosphate:NAD+ oxidoreductase, EC 1.2.1.72
   H2O + NAD + D-Erythrose4-phosphate => NADH + 2 H+ + 4-Phosphoerythronate  (cytosol_0)
   Genes: fig|1736334.4.peg.3285

2. ATP:pyridoxal 5'-phosphotransferase, EC 2.7.1.35
   ATP + Pyridoxal <=> ADP + Pyridoxal phosphate + H+  (cytosol_0)
   Genes: fig|1736334.4.peg.943 or fig|1736334.4.peg.531

3. O-Phospho-4-hydroxy-L-threonine phospho-lyase (adding water), EC 4.2.3.1
   H2O + 4-(Phosphonooxy)-threonine => Phosphate + 4-Hydroxy-L-threonine  (cytosol_0)
   Genes: fig|1736334.4.peg.2966

4. ATP pyridoxine 5 phosphotransferase, EC 2.7.1.-, 2.7.1.35
   ATP + Pyridoxol <=> ADP + H+ + Pyridoxine phosphate  (cytosol_0)
   Genes: fig|1736334.4.peg.943 or fig|1736334.4.peg.531

5. Pyridoxine 5-phosphate:oxygen oxidoreductase (deaminating), EC 1.4.3.5
   O2 + Pyridoxine phosphate => Pyridoxal phosphate + H2O2  (cytosol_0)
   Genes: fig|1736334.4.peg.3413

6. ATP:pyridoxal 5'-phosphotransferase, EC 2.7.1.35
   ATP + PM <=> ADP + H+ + Pyridoxamine phosphate  (cytosol_0)
   Genes: fig|1736334.4.peg.943 or fig|1736334.4.peg.531

7. Pyridoxamine-5'-phosphate:oxygen oxidoreductase (deaminating), EC 1.4.3.5
   H2O + O2 + Pyridoxamine phosphate => NH3 + Pyridoxal phosphate + H2O2  (cytosol_0)
   Genes: fig|1736334.4.peg.3413

8. Pyridoxal 5 phosphate synthase
   L-Glutamine + Glyceraldehyde3-phosphate + D-Ribulose5-phosphate => 3 H2O + Phosphate + Pyridoxal phosphate + L-Glutamate + H+  (cytosol_0)
   Genes: fig|1736334.4.peg.940 or fig|1736334.4.peg.941

9. O-Phospho-4-hydroxy-L-threonine:2-oxoglutarate aminotransferase, EC 2.6.1.52
   2-Oxoglutarate + 4-(Phosphonooxy)-threonine <=> L-Glutamate + 2-Oxo-3-hydroxy-4-phosphobutanoate  (cytosol_0)
   Genes: fig|1736334.4.peg.2236

Genes: fig|1736334.4.peg.3285, fig|1736334.4.peg.3413, fig|1736334.4.peg.943, fig|1736334.4.peg.531, fig|1736334.4.peg.2966, fig|1736334.4.peg.940, fig|1736334.4.peg.941, fig|1736334.4.peg.2236